A KEGG organism pathway
Organism: Agarivorans sp. QJM3NY_29 (Prokaryotes > Bacteria > other Gammaproteobacteria > Agarivorans)
Projected from a reference pathway through KEGG orthologs, so not all of it need apply to this organism.
Only part of this genome's gene assignments is listed here.

[Reactions]
* dTDP-glucose => dTDP-4-oxo-6-deoxy-D-glucose. dTDP-glucose <=> dTDP-4-oxo-6-deoxy-D-glucose + H2O (R06513, EC 4.2.1.46). Catalysed by dTDP-glucose 4,6-dehydratase: rfbB (ACRRS0_21540).

The pathway described above: Acarbose and validamycin biosynthesis - Agarivorans sp. QJM3NY_29
KEGG pathway agaq00525
Class: Metabolism > Biosynthesis of other secondary metabolites
